One subsystem of Mergem of Mus musculus translated to metanetx (mergem v1.1.0) (natJimenez/eukaryo_methods), a genome-scale metabolic model of an organism or community that the file does not name: 1757 reactions and 255 genes (part 11 of 11).
The model file names no subsystems; reactions are grouped by the subsystem or pathway that their identifiers have in BiGG, VMH, KEGG or MetaCyc, so a group may be only a fragment of its pathway.

- Dopamine [extracellular] ⇌ Dopamine [cytoplasm]. Dopamine uniport, encoded by (100763775) or (100761164) or (100755796).
- ATP [cytoplasm] + Dopamine [cytoplasm] + H2O [cytoplasm] → ADP [cytoplasm] + Dopamine [extracellular] + H+ [cytoplasm] + Orthophosphate [cytoplasm]. Secretion of Dopamine via Secretory Vesicle (ATP Driven), encoded by (100755842) or (100774860).
- Dopamine [extracellular] + H+ [extracellular] ⇌ Dopamine [cytoplasm] + H+ [cytoplasm]. Dopa Transport by Ent4, encoded by 100758998.
- Dopamine [extracellular] + Sodium [extracellular] → Dopamine [cytoplasm] + Sodium [cytoplasm]. HMR 9614, encoded by 100774258.
- (9E)-Octadecenoic Acid [extracellular] ⇌ (9E)-Octadecenoic Acid [cytoplasm]. Fatty acid transport via diffusion, encoded by 100754190.
- ATP [cytoplasm] + (9E)-Octadecenoic Acid [cytoplasm] + H2O [cytoplasm] → ADP [cytoplasm] + (9E)-Octadecenoic Acid [extracellular] + H+ [cytoplasm] + Orthophosphate [cytoplasm]. ATP-binding Cassette (ABC) TCDB:3.A.1.211.1, encoded by 100761226.
- Hexadecanoate (N-C16:0) [cytoplasm] + Sodium [cytoplasm] ⇌ Hexadecanoate (N-C16:0) [extracellular] + Sodium [extracellular]. Fatty acid electroneutral transport, encoded by (100774950) or (100765865) or (100752129).
- Hexadecanoate (N-C16:0) [extracellular] ⇌ Hexadecanoate (N-C16:0) [cytoplasm]. Hexadecanoate  n C160  transport in via uniport, encoded by 100765567.
- ATP [cytoplasm] + H2O [cytoplasm] + Hexadecanoate (N-C16:0) [cytoplasm] → ADP [cytoplasm] + H+ [cytoplasm] + Hexadecanoate (N-C16:0) [extracellular] + Orthophosphate [cytoplasm]. ATP-binding Cassette (ABC) TCDB:3.A.1.211.1, encoded by 100761226.
- ATP [cytoplasm] + CoA [cytoplasm] + Hexadecanoate (N-C16:0) [extracellular] → AMP [cytoplasm] + Palmitoyl Coenzyme A (N-C16:0 Coenzyme A) [cytoplasm] + Diphosphate [cytoplasm]. Uptake of Hexadecanoate by the enterocytes (EC 6.2.1.3), encoded by 100765865.
- Sodium [cytoplasm] + Octadecenoate (N-C18:1) [cytoplasm] ⇌ Sodium [extracellular] + Octadecenoate (N-C18:1) [extracellular]. Fatty acid electroneutral transport, encoded by 100774950.
- Octadecenoate (N-C18:1) [extracellular] ⇌ Octadecenoate (N-C18:1) [cytoplasm]. Octadecenoate  n C181  transport in via uniport, encoded by 100765567.
- ATP [cytoplasm] + H2O [cytoplasm] + Octadecenoate (N-C18:1) [cytoplasm] → ADP [cytoplasm] + H+ [cytoplasm] + Octadecenoate (N-C18:1) [extracellular] + Orthophosphate [cytoplasm]. ATP-binding Cassette (ABC) TCDB:3.A.1.211.1, encoded by 100761226.
- ATP [cytoplasm] + CoA [cytoplasm] + Octadecenoate (N-C18:1) [extracellular] → AMP [cytoplasm] + Octadecenoyl Coenzyme A (N-C18:1 Coenzyme A) [cytoplasm] + Diphosphate [cytoplasm]. Uptake of octadecenoate by the enterocytes, encoded by 100765865.
- Sodium [cytoplasm] + Octadecanoate (N-C18:0) [cytoplasm] ⇌ Sodium [extracellular] + Octadecanoate (N-C18:0) [extracellular]. Fatty acid electroneutral transport, encoded by 100774950.
- Octadecanoate (N-C18:0) [extracellular] ⇌ Octadecanoate (N-C18:0) [cytoplasm]. Octadecanoate  n C180  transport in via uniport, encoded by 100765567.
- ATP [cytoplasm] + H2O [cytoplasm] + Octadecanoate (N-C18:0) [cytoplasm] → ADP [cytoplasm] + H+ [cytoplasm] + Octadecanoate (N-C18:0) [extracellular] + Orthophosphate [cytoplasm]. HMR 0253, encoded by 100761226.
- Lignocerate [cytoplasm] + Sodium [cytoplasm] ⇌ Lignocerate [extracellular] + Sodium [extracellular]. Fatty acid electroneutral transport, encoded by (100765567) or (100754190).
- Lignocerate [extracellular] ⇌ Lignocerate [cytoplasm]. Fatty acid transport via diffusion, encoded by 100754190.
- ATP [cytoplasm] + H2O [cytoplasm] + Lignocerate [cytoplasm] → ADP [cytoplasm] + H+ [cytoplasm] + Lignocerate [extracellular] + Orthophosphate [cytoplasm]. ATP-binding Cassette (ABC) TCDB:3.A.1.211.1, encoded by 100761226.
- ATP [cytoplasm] + CoA [cytoplasm] + Lignocerate [extracellular] → AMP [cytoplasm] + Diphosphate [cytoplasm] + Tetracosanoyl Coenzyme A [cytoplasm]. Lignocerate Transport by FATP, encoded by (100774950) or (100754190).
- Sodium [cytoplasm] + Nervonic Acid [cytoplasm] ⇌ Sodium [extracellular] + Nervonic Acid [extracellular]. Fatty acid electroneutral transport, encoded by (100765567) or (100754190).
- ATP [cytoplasm] + H2O [cytoplasm] + Nervonic Acid [extracellular] → ADP [cytoplasm] + H+ [cytoplasm] + Nervonic Acid [cytoplasm] + Orthophosphate [cytoplasm]. Transport of 15-Tetracosenoate, Diffusion, encoded by (100774950) or (100754190) or (100752129) or (100765865) or (100765567) or (100774029).
- Hexadecenoate (N-C16:1) [extracellular] ⇌ Hexadecenoate (N-C16:1) [cytoplasm]. Hexadecenoate  n C161  transport in via uniport, encoded by 100754190.
- ATP [cytoplasm] + H2O [cytoplasm] + Hexadecenoate (N-C16:1) [cytoplasm] → ADP [cytoplasm] + H+ [cytoplasm] + Hexadecenoate (N-C16:1) [extracellular] + Orthophosphate [cytoplasm]. ATP-binding Cassette (ABC) TCDB:3.A.1.211.1, encoded by 100761226.
- Histamine [extracellular] ⇌ Histamine [cytoplasm]. Histamine uniport, encoded by (100763775) or (100761164) or (100755796).
- ATP [cytoplasm] + H2O [cytoplasm] + Histamine [cytoplasm] → ADP [cytoplasm] + H+ [cytoplasm] + Histamine [extracellular] + Orthophosphate [cytoplasm]. Histamine Secretion via Secretory Vesicle (ATP Driven), encoded by (100755842) or (100774860).
- S-Adenosyl-L-Methionine + Histamine → S-Adenosyl-L-Homocysteine + H+ + N(Tele)-Methylhistaminium in the extracellular. S-Adenosyl-L-Methionine:Histamine N-Tele-Methyltransferase, Extracellular, encoded by 100761300.
- Linoleate [extracellular] ⇌ Linoleate [cytoplasm]. Linoleic acid (n-C18:2) transport in via diffusion, encoded by 100765567.
- ATP [cytoplasm] + H2O [cytoplasm] + Linoleate [cytoplasm] → ADP [cytoplasm] + H+ [cytoplasm] + Linoleate [extracellular] + Orthophosphate [cytoplasm]. ATP-binding Cassette (ABC) TCDB:3.A.1.211.1, encoded by 100761226.
- ATP [cytoplasm] + CoA [cytoplasm] + Linoleate [extracellular] → AMP [cytoplasm] + Linoleic Coenzyme A [cytoplasm] + Diphosphate [cytoplasm]. Uptake of linoleic acid by the enterocytes, encoded by 100765865.
- Alpha-Linolenate [extracellular] ⇌ Alpha-Linolenate [cytoplasm]. Fatty acid transport via diffusion, encoded by 100765567.
- ATP [cytoplasm] + H2O [cytoplasm] + Alpha-Linolenate [cytoplasm] → ADP [cytoplasm] + H+ [cytoplasm] + Alpha-Linolenate [extracellular] + Orthophosphate [cytoplasm]. ATP-binding Cassette (ABC) TCDB:3.A.1.211.1, encoded by 100761226.
- Gamma-Linolenate [extracellular] ⇌ Gamma-Linolenate [cytoplasm]. Fatty acid transport via diffusion, encoded by 100765567.
- ATP [cytoplasm] + H2O [cytoplasm] + Gamma-Linolenate [cytoplasm] → ADP [cytoplasm] + H+ [cytoplasm] + Gamma-Linolenate [extracellular] + Orthophosphate [cytoplasm]. ATP-binding Cassette (ABC) TCDB:3.A.1.211.1, encoded by 100761226.
- 2 Sodium [extracellular] + Norepinephrine [extracellular] ⇌ 2 Sodium [cytoplasm] + Norepinephrine [cytoplasm]. NRPPHRt4 LPAREN 2 RPAREN r, encoded by (100773003) or (100774258).
- Norepinephrine [extracellular] ⇌ Norepinephrine [cytoplasm]. Norepinephrine uniport, encoded by (100763775) or (100761164) or (100763203).
- ATP [cytoplasm] + H2O [cytoplasm] + Norepinephrine [cytoplasm] → ADP [cytoplasm] + H+ [cytoplasm] + Norepinephrine [extracellular] + Orthophosphate [cytoplasm]. Secretion of Noradrenaline  via Secretory Vesicle (ATP Driven), encoded by (100755842) or (100774860).
- Sodium [extracellular] + Norepinephrine [extracellular] → Sodium [cytoplasm] + Norepinephrine [cytoplasm]. HMR 9615, encoded by (100773003) or (100774258).
- Prostaglandin E2 [extracellular] ⇌ Prostaglandin E2 [cytoplasm]. Prostaglandin uniport, encoded by (100761164) or (100763203).
- ATP [cytoplasm] + H2O [cytoplasm] + Prostaglandin E2 [cytoplasm] → ADP [cytoplasm] + H+ [cytoplasm] + Orthophosphate [cytoplasm] + Prostaglandin E2 [extracellular]. Prostaglandine E2 transport (ATP-dependent), encoded by 100766754.
- ATP [cytoplasm] + H2O [cytoplasm] + Phosphatidylserine [extracellular] → ADP [cytoplasm] + H+ [cytoplasm] + Orthophosphate [cytoplasm] + Phosphatidylserine [cytoplasm]. Phosphatidylserine flippase, encoded by (100756975) or (100774607).
- ATP [cytoplasm] + H2O [cytoplasm] + Phosphatidylserine [cytoplasm] → ADP [cytoplasm] + H+ [cytoplasm] + Orthophosphate [cytoplasm] + Phosphatidylserine [extracellular]. Phosphatidylserine Transport by ABCa1, encoded by 100761226.
- ATP [cytoplasm] + H2O [cytoplasm] + Riboflavin [extracellular] → ADP [cytoplasm] + H+ [cytoplasm] + Orthophosphate [cytoplasm] + Riboflavin [cytoplasm]. Riboflavin transport (ATP dependent), encoded by 100759942.
- ATP [cytoplasm] + H2O [cytoplasm] + Riboflavin [cytoplasm] → ADP [cytoplasm] + H+ [cytoplasm] + Orthophosphate [cytoplasm] + Riboflavin [extracellular]. Riboflavin transport out (ATP dependent), encoded by 100755690.
- Tetradecanoic Acid [extracellular] ⇌ Tetradecanoic Acid [cytoplasm]. Fatty acid transport, encoded by 100754190.
- ATP [cytoplasm] + H2O [cytoplasm] + Tetradecanoic Acid [cytoplasm] → ADP [cytoplasm] + H+ [cytoplasm] + Orthophosphate [cytoplasm] + Tetradecanoic Acid [extracellular]. ATP-binding Cassette (ABC) TCDB:3.A.1.211.1, encoded by 100761226.
- Chenodeoxycholate [cytoplasm] + ATP [cytoplasm] + H2O [cytoplasm] → Chenodeoxycholate [extracellular] + ADP [cytoplasm] + H+ [cytoplasm] + Orthophosphate [cytoplasm]. ATP-binding Cassette (ABC) TCDB:3.A.1.208.2, encoded by 100689220.
- Chenodeoxycholate [extracellular] + 2 Sodium [extracellular] → Chenodeoxycholate [cytoplasm] + 2 Sodium [cytoplasm]. Glycoside-Pentoside-Hexuronide (GPH):Cation Symporter TCDB:2.A.28.1.1, encoded by 100756998.
- Chenodeoxycholate + 3'-Phosphoadenylyl Sulfate → Sulfochenodeoxycholate + H+ + Adenosine 3,5-Bismonophosphate in the cytoplasm. Formation of Sulfochenodeoxycholate, encoded by (100753164 and 100751913 and 100751624) or (100753164 and 100751913 and 100751624) or (100753164 and 100751913 and 100751624) or (100753164).
- ATP [cytoplasm] + Glycochenodeoxycholate [cytoplasm] + H2O [cytoplasm] → ADP [cytoplasm] + Glycochenodeoxycholate [extracellular] + H+ [cytoplasm] + Orthophosphate [cytoplasm]. ATP-binding Cassette (ABC) TCDB:3.A.1.201.2, encoded by 100762480.
- Glycochenodeoxycholate [extracellular] + 2 Sodium [extracellular] → Glycochenodeoxycholate [cytoplasm] + 2 Sodium [cytoplasm]. Glycoside-Pentoside-Hexuronide (GPH):Cation Symporter TCDB:2.A.28.1.1, encoded by 100756998.
- ATP [cytoplasm] + H2O [cytoplasm] + Taurochenodeoxycholate [cytoplasm] → ADP [cytoplasm] + H+ [cytoplasm] + Orthophosphate [cytoplasm] + Taurochenodeoxycholate [extracellular]. ATP-binding Cassette (ABC) TCDB:3.A.1.201.2, encoded by 100762480.
- 2 Sodium [extracellular] + Taurochenodeoxycholate [extracellular] → 2 Sodium [cytoplasm] + Taurochenodeoxycholate [cytoplasm]. Glycoside-Pentoside-Hexuronide (GPH):Cation Symporter TCDB:2.A.28.1.1, encoded by 100756998.
- S-Glutathionyl-Ethacrynic-Acid [cytoplasm] + Prostaglandin-C2 [extracellular] + Bicarbonate [cytoplasm] → S-Glutathionyl-Ethacrynic-Acid [extracellular] + Prostaglandin-C2 [cytoplasm] + Bicarbonate [extracellular]. Resistance-Nodulation-Cell Division (RND) TCDB:2.A.60.1.5, encoded by 100763633.
- Glutathionyl-Leuc4 [cytoplasm] + Prostaglandin-D1 [extracellular] + Bicarbonate [cytoplasm] → Glutathionyl-Leuc4 [extracellular] + Prostaglandin-D1 [cytoplasm] + Bicarbonate [extracellular]. Resistance-Nodulation-Cell Division (RND) TCDB:2.A.60.1.5, encoded by 100763633.
- 1-(S-Glutathionyl)-2,4-Dinitrobenzene [cytoplasm] + Prostaglandin-D1 [extracellular] + Bicarbonate [cytoplasm] → 1-(S-Glutathionyl)-2,4-Dinitrobenzene [extracellular] + Prostaglandin-D1 [cytoplasm] + Bicarbonate [extracellular]. Resistance-Nodulation-Cell Division (RND) TCDB:2.A.60.1.5, encoded by 100763633.
- S-Glutathionyl-Ethacrynic-Acid [cytoplasm] + Prostaglandin-D1 [extracellular] + Bicarbonate [cytoplasm] → S-Glutathionyl-Ethacrynic-Acid [extracellular] + Prostaglandin-D1 [cytoplasm] + Bicarbonate [extracellular]. Resistance-Nodulation-Cell Division (RND) TCDB:2.A.60.1.5, encoded by 100763633.
- Glutathionyl-Leuc4 [cytoplasm] + Bicarbonate [cytoplasm] + Prostaglandin D2 [extracellular] → Glutathionyl-Leuc4 [extracellular] + Bicarbonate [extracellular] + Prostaglandin D2 [cytoplasm]. Resistance-Nodulation-Cell Division (RND) TCDB:2.A.60.1.5, encoded by 100763633.
- 1-(S-Glutathionyl)-2,4-Dinitrobenzene [cytoplasm] + Bicarbonate [cytoplasm] + Prostaglandin D2 [extracellular] → 1-(S-Glutathionyl)-2,4-Dinitrobenzene [extracellular] + Bicarbonate [extracellular] + Prostaglandin D2 [cytoplasm]. Resistance-Nodulation-Cell Division (RND) TCDB:2.A.60.1.5, encoded by 100763633.
- S-Glutathionyl-Ethacrynic-Acid [cytoplasm] + Bicarbonate [cytoplasm] + Prostaglandin D2 [extracellular] → S-Glutathionyl-Ethacrynic-Acid [extracellular] + Bicarbonate [extracellular] + Prostaglandin D2 [cytoplasm]. Resistance-Nodulation-Cell Division (RND) TCDB:2.A.60.1.5, encoded by 100763633.
- Glutathionyl-Leuc4 [cytoplasm] + Prostaglandin-D3 [extracellular] + Bicarbonate [cytoplasm] → Glutathionyl-Leuc4 [extracellular] + Prostaglandin-D3 [cytoplasm] + Bicarbonate [extracellular]. Resistance-Nodulation-Cell Division (RND) TCDB:2.A.60.1.5, encoded by 100763633.
- 1-(S-Glutathionyl)-2,4-Dinitrobenzene [cytoplasm] + Prostaglandin-D3 [extracellular] + Bicarbonate [cytoplasm] → 1-(S-Glutathionyl)-2,4-Dinitrobenzene [extracellular] + Prostaglandin-D3 [cytoplasm] + Bicarbonate [extracellular]. Resistance-Nodulation-Cell Division (RND) TCDB:2.A.60.1.5, encoded by 100763633.
- S-Glutathionyl-Ethacrynic-Acid [cytoplasm] + Prostaglandin-D3 [extracellular] + Bicarbonate [cytoplasm] → S-Glutathionyl-Ethacrynic-Acid [extracellular] + Prostaglandin-D3 [cytoplasm] + Bicarbonate [extracellular]. Resistance-Nodulation-Cell Division (RND) TCDB:2.A.60.1.5, encoded by 100763633.
- Glutathionyl-Leuc4 [cytoplasm] + Prostaglandin-E3 [extracellular] + Bicarbonate [cytoplasm] → Glutathionyl-Leuc4 [extracellular] + Prostaglandin-E3 [cytoplasm] + Bicarbonate [extracellular]. Resistance-Nodulation-Cell Division (RND) TCDB:2.A.60.1.5, encoded by 100763633.
- 1-(S-Glutathionyl)-2,4-Dinitrobenzene [cytoplasm] + Prostaglandin-E3 [extracellular] + Bicarbonate [cytoplasm] → 1-(S-Glutathionyl)-2,4-Dinitrobenzene [extracellular] + Prostaglandin-E3 [cytoplasm] + Bicarbonate [extracellular]. Resistance-Nodulation-Cell Division (RND) TCDB:2.A.60.1.5, encoded by 100763633.
- S-Glutathionyl-Ethacrynic-Acid [cytoplasm] + Prostaglandin-E3 [extracellular] + Bicarbonate [cytoplasm] → S-Glutathionyl-Ethacrynic-Acid [extracellular] + Prostaglandin-E3 [cytoplasm] + Bicarbonate [extracellular]. Resistance-Nodulation-Cell Division (RND) TCDB:2.A.60.1.5, encoded by 100763633.
- Glutathionyl-Leuc4 [cytoplasm] + Prostaglandin-F1Alpha [extracellular] + Bicarbonate [cytoplasm] → Glutathionyl-Leuc4 [extracellular] + Prostaglandin-F1Alpha [cytoplasm] + Bicarbonate [extracellular]. Resistance-Nodulation-Cell Division (RND) TCDB:2.A.60.1.5, encoded by 100763633.
- 1-(S-Glutathionyl)-2,4-Dinitrobenzene [cytoplasm] + Prostaglandin-F1Alpha [extracellular] + Bicarbonate [cytoplasm] → 1-(S-Glutathionyl)-2,4-Dinitrobenzene [extracellular] + Prostaglandin-F1Alpha [cytoplasm] + Bicarbonate [extracellular]. Resistance-Nodulation-Cell Division (RND) TCDB:2.A.60.1.5, encoded by 100763633.
- S-Glutathionyl-Ethacrynic-Acid [cytoplasm] + Prostaglandin-F1Alpha [extracellular] + Bicarbonate [cytoplasm] → S-Glutathionyl-Ethacrynic-Acid [extracellular] + Prostaglandin-F1Alpha [cytoplasm] + Bicarbonate [extracellular]. Resistance-Nodulation-Cell Division (RND) TCDB:2.A.60.1.5, encoded by 100763633.
- Glutathionyl-Leuc4 [cytoplasm] + Bicarbonate [cytoplasm] + Prostaglandin F2Alpha [extracellular] → Glutathionyl-Leuc4 [extracellular] + Bicarbonate [extracellular] + Prostaglandin F2Alpha [cytoplasm]. Resistance-Nodulation-Cell Division (RND) TCDB:2.A.60.1.5, encoded by 100763633.
- 1-(S-Glutathionyl)-2,4-Dinitrobenzene [cytoplasm] + Bicarbonate [cytoplasm] + Prostaglandin F2Alpha [extracellular] → 1-(S-Glutathionyl)-2,4-Dinitrobenzene [extracellular] + Bicarbonate [extracellular] + Prostaglandin F2Alpha [cytoplasm]. Resistance-Nodulation-Cell Division (RND) TCDB:2.A.60.1.5, encoded by 100763633.
- S-Glutathionyl-Ethacrynic-Acid [cytoplasm] + Bicarbonate [cytoplasm] + Prostaglandin F2Alpha [extracellular] → S-Glutathionyl-Ethacrynic-Acid [extracellular] + Bicarbonate [extracellular] + Prostaglandin F2Alpha [cytoplasm]. Resistance-Nodulation-Cell Division (RND) TCDB:2.A.60.1.5, encoded by 100763633.
- Glutathionyl-Leuc4 [cytoplasm] + Prostaglandin-F2Beta [extracellular] + Bicarbonate [cytoplasm] → Glutathionyl-Leuc4 [extracellular] + Prostaglandin-F2Beta [cytoplasm] + Bicarbonate [extracellular]. Resistance-Nodulation-Cell Division (RND) TCDB:2.A.60.1.5, encoded by 100763633.
- 1-(S-Glutathionyl)-2,4-Dinitrobenzene [cytoplasm] + Prostaglandin-F2Beta [extracellular] + Bicarbonate [cytoplasm] → 1-(S-Glutathionyl)-2,4-Dinitrobenzene [extracellular] + Prostaglandin-F2Beta [cytoplasm] + Bicarbonate [extracellular]. Resistance-Nodulation-Cell Division (RND) TCDB:2.A.60.1.5, encoded by 100763633.
- S-Glutathionyl-Ethacrynic-Acid [cytoplasm] + Prostaglandin-F2Beta [extracellular] + Bicarbonate [cytoplasm] → S-Glutathionyl-Ethacrynic-Acid [extracellular] + Prostaglandin-F2Beta [cytoplasm] + Bicarbonate [extracellular]. Resistance-Nodulation-Cell Division (RND) TCDB:2.A.60.1.5, encoded by 100763633.
- Glutathionyl-Leuc4 [cytoplasm] + Prostaglandin-G2 [extracellular] + Bicarbonate [cytoplasm] → Glutathionyl-Leuc4 [extracellular] + Prostaglandin-G2 [cytoplasm] + Bicarbonate [extracellular]. Resistance-Nodulation-Cell Division (RND) TCDB:2.A.60.1.5, encoded by 100763633.
- 1-(S-Glutathionyl)-2,4-Dinitrobenzene [cytoplasm] + Prostaglandin-G2 [extracellular] + Bicarbonate [cytoplasm] → 1-(S-Glutathionyl)-2,4-Dinitrobenzene [extracellular] + Prostaglandin-G2 [cytoplasm] + Bicarbonate [extracellular]. Resistance-Nodulation-Cell Division (RND) TCDB:2.A.60.1.5, encoded by 100763633.
- S-Glutathionyl-Ethacrynic-Acid [cytoplasm] + Prostaglandin-G2 [extracellular] + Bicarbonate [cytoplasm] → S-Glutathionyl-Ethacrynic-Acid [extracellular] + Prostaglandin-G2 [cytoplasm] + Bicarbonate [extracellular]. Resistance-Nodulation-Cell Division (RND) TCDB:2.A.60.1.5, encoded by 100763633.
- Glutathionyl-Leuc4 [cytoplasm] + Bicarbonate [cytoplasm] + Prostaglandin H2 [extracellular] → Glutathionyl-Leuc4 [extracellular] + Bicarbonate [extracellular] + Prostaglandin H2 [cytoplasm]. Resistance-Nodulation-Cell Division (RND) TCDB:2.A.60.1.5, encoded by 100763633.
- 1-(S-Glutathionyl)-2,4-Dinitrobenzene [cytoplasm] + Bicarbonate [cytoplasm] + Prostaglandin H2 [extracellular] → 1-(S-Glutathionyl)-2,4-Dinitrobenzene [extracellular] + Bicarbonate [extracellular] + Prostaglandin H2 [cytoplasm]. Resistance-Nodulation-Cell Division (RND) TCDB:2.A.60.1.5, encoded by 100763633.
- S-Glutathionyl-Ethacrynic-Acid [cytoplasm] + Bicarbonate [cytoplasm] + Prostaglandin H2 [extracellular] → S-Glutathionyl-Ethacrynic-Acid [extracellular] + Bicarbonate [extracellular] + Prostaglandin H2 [cytoplasm]. Resistance-Nodulation-Cell Division (RND) TCDB:2.A.60.1.5, encoded by 100763633.
- Glutathionyl-Leuc4 [cytoplasm] + Bicarbonate [cytoplasm] + Prostaglandin I2 [extracellular] → Glutathionyl-Leuc4 [extracellular] + Bicarbonate [extracellular] + Prostaglandin I2 [cytoplasm]. Resistance-Nodulation-Cell Division (RND) TCDB:2.A.60.1.5, encoded by 100763633.
- 1-(S-Glutathionyl)-2,4-Dinitrobenzene [cytoplasm] + Bicarbonate [cytoplasm] + Prostaglandin I2 [extracellular] → 1-(S-Glutathionyl)-2,4-Dinitrobenzene [extracellular] + Bicarbonate [extracellular] + Prostaglandin I2 [cytoplasm]. Resistance-Nodulation-Cell Division (RND) TCDB:2.A.60.1.5, encoded by 100763633.
- S-Glutathionyl-Ethacrynic-Acid [cytoplasm] + Bicarbonate [cytoplasm] + Prostaglandin I2 [extracellular] → S-Glutathionyl-Ethacrynic-Acid [extracellular] + Bicarbonate [extracellular] + Prostaglandin I2 [cytoplasm]. Resistance-Nodulation-Cell Division (RND) TCDB:2.A.60.1.5, encoded by 100763633.
- ATP [cytoplasm] + (+)-Alpha-Tocopherol [cytoplasm] + H2O [cytoplasm] → ADP [cytoplasm] + (+)-Alpha-Tocopherol [extracellular] + H+ [cytoplasm] + Orthophosphate [cytoplasm]. Efflux of alpha-Tocopherol into the lyphatics in chylomicrons, encoded by 100761226.
- (+)-Alpha-Tocopherol [extracellular] → (+)-Alpha-Tocopherol [cytoplasm]. Alpha-Tocopherol (Vit. E) transport, encoded by 100763971 and 100736552.
- Methylammonium [cytoplasm] ⇌ Methylammonium [extracellular]. Facilitated Diffusion via Aquaporin into Extracellular Space, encoded by 100762692.
- H+ [cytoplasm] + Methylammonium [extracellular] ⇌ H+ [extracellular] + Methylammonium [cytoplasm]. Transport via Proton Antiport (Ammonium Transporter Rh Type C Or Type B) into Extracellular Space, encoded by (100754688) or (100761310).
- Coproporphyrin I [cytoplasm] + ATP [cytoplasm] + H2O [cytoplasm] → Coproporphyrin I [extracellular] + ADP [cytoplasm] + H+ [cytoplasm] + Orthophosphate [cytoplasm]. Transport by Atb Binding Cassette Transporter ABCc2 into Extracellular Space, encoded by 100689220.
- Coproporphyrin I [extracellular] + Bicarbonate [cytoplasm] → Coproporphyrin I [cytoplasm] + Bicarbonate [extracellular]. Transport by OATP1B Carriers into Extracellular Space, encoded by (100763633) or (100774298).
- Coproporphyrin Iii [extracellular] + Bicarbonate [cytoplasm] → Coproporphyrin Iii [cytoplasm] + Bicarbonate [extracellular]. Transport by OATP1B Carriers into Extracellular Space, encoded by (100763633) or (100774298).
- Coproporphyrin Iii [cytoplasm] + ATP [cytoplasm] + H2O [cytoplasm] → Coproporphyrin Iii [extracellular] + ADP [cytoplasm] + H+ [cytoplasm] + Orthophosphate [cytoplasm]. Transport by Atb Binding Cassette Transporter ABCc2 into Extracellular Space, encoded by (100689220) or (100768549).
- Tridecanoic Acid [extracellular] → Tridecanoic Acid [cytoplasm]. HMR 0191, encoded by (100774029) or (100761139) or (100774950) or (100765055) or (100752129) or (100754164) or (100769104) or (100752143) or (100762553) or (100765865) or (100767370) or (100760812) or (100761683) or (100761969).
- Tridecanoic Acid [cytoplasm] + ATP [cytoplasm] + H2O [cytoplasm] → Tridecanoic Acid [extracellular] + ADP [cytoplasm] + H+ [cytoplasm] + Orthophosphate [cytoplasm]. HMR 0194, encoded by 100761226.
- 7Z-Tetradecenoic Acid [extracellular] → 7Z-Tetradecenoic Acid [cytoplasm]. HMR 0203, encoded by (100774029) or (100761139) or (100774950) or (100765055) or (100752129) or (100754164) or (100769104) or (100752143) or (100762553) or (100765865) or (100767370) or (100760812) or (100761683) or (100761969).
- 7Z-Tetradecenoic Acid [cytoplasm] + ATP [cytoplasm] + H2O [cytoplasm] → 7Z-Tetradecenoic Acid [extracellular] + ADP [cytoplasm] + H+ [cytoplasm] + Orthophosphate [cytoplasm]. HMR 0207, encoded by 100761226.
- 5Z-Tetradecenoic Acid [extracellular] → 5Z-Tetradecenoic Acid [cytoplasm]. HMR 0208, encoded by (100774029) or (100761139) or (100774950) or (100765055) or (100752129) or (100754164) or (100769104) or (100752143) or (100762553) or (100765865) or (100767370) or (100760812) or (100761683) or (100761969).
- 5Z-Tetradecenoic Acid [cytoplasm] + ATP [cytoplasm] + H2O [cytoplasm] → 5Z-Tetradecenoic Acid [extracellular] + ADP [cytoplasm] + H+ [cytoplasm] + Orthophosphate [cytoplasm]. HMR 0211, encoded by 100761226.
- 7Z-Hexadecenoic Acid [extracellular] → 7Z-Hexadecenoic Acid [cytoplasm]. HMR 0232, encoded by (100774029) or (100761139) or (100774950) or (100765055) or (100752129) or (100754164) or (100769104) or (100752143) or (100762553) or (100765865) or (100767370) or (100760812) or (100761683) or (100761969).
- 7Z-Hexadecenoic Acid [cytoplasm] + ATP [cytoplasm] + H2O [cytoplasm] → 7Z-Hexadecenoic Acid [extracellular] + ADP [cytoplasm] + H+ [cytoplasm] + Orthophosphate [cytoplasm]. HMR 0235, encoded by 100761226.
- 10Z-Heptadecenoic Acid [extracellular] → 10Z-Heptadecenoic Acid [cytoplasm]. HMR 0240, encoded by (100774029) or (100761139) or (100774950) or (100765055) or (100752129) or (100754164) or (100769104) or (100752143) or (100762553) or (100765865) or (100767370) or (100760812) or (100761683) or (100761969).
- 10Z-Heptadecenoic Acid [cytoplasm] + ATP [cytoplasm] + H2O [cytoplasm] → 10Z-Heptadecenoic Acid [extracellular] + ADP [cytoplasm] + H+ [cytoplasm] + Orthophosphate [cytoplasm]. HMR 0243, encoded by 100761226.
- 9Z-Heptadecenoic Acid [extracellular] → 9Z-Heptadecenoic Acid [cytoplasm]. HMR 0244, encoded by (100774029) or (100761139) or (100774950) or (100765055) or (100752129) or (100754164) or (100769104) or (100752143) or (100762553) or (100765865) or (100767370) or (100760812) or (100761683) or (100761969).
- 9Z-Heptadecenoic Acid [cytoplasm] + ATP [cytoplasm] + H2O [cytoplasm] → 9Z-Heptadecenoic Acid [extracellular] + ADP [cytoplasm] + H+ [cytoplasm] + Orthophosphate [cytoplasm]. HMR 0247, encoded by 100761226.
- 13Z-Octadecenoic Acid [extracellular] → 13Z-Octadecenoic Acid [cytoplasm]. HMR 0254, encoded by (100774029) or (100761139) or (100774950) or (100765055) or (100752129) or (100754164) or (100769104) or (100752143) or (100762553) or (100765865) or (100767370) or (100760812) or (100761683) or (100761969).
- 13Z-Octadecenoic Acid [cytoplasm] + ATP [cytoplasm] + H2O [cytoplasm] → 13Z-Octadecenoic Acid [extracellular] + ADP [cytoplasm] + H+ [cytoplasm] + Orthophosphate [cytoplasm]. HMR 0257, encoded by 100761226.
- 7Z-Octadecenoic Acid [extracellular] → 7Z-Octadecenoic Acid [cytoplasm]. HMR 0270, encoded by (100774029) or (100761139) or (100774950) or (100765055) or (100752129) or (100754164) or (100769104) or (100752143) or (100762553) or (100765865) or (100767370) or (100760812) or (100761683) or (100761969).
- 7Z-Octadecenoic Acid [cytoplasm] + ATP [cytoplasm] + H2O [cytoplasm] → 7Z-Octadecenoic Acid [extracellular] + ADP [cytoplasm] + H+ [cytoplasm] + Orthophosphate [cytoplasm]. HMR 0273, encoded by 100761226.
- Nonadecanoic Acid [extracellular] → Nonadecanoic Acid [cytoplasm]. HMR 0278, encoded by (100774029) or (100761139) or (100774950) or (100765055) or (100752129) or (100754164) or (100769104) or (100752143) or (100762553) or (100765865) or (100767370) or (100760812) or (100761683) or (100761969).
- Nonadecanoic Acid [cytoplasm] + ATP [cytoplasm] + H2O [cytoplasm] → Nonadecanoic Acid [extracellular] + ADP [cytoplasm] + H+ [cytoplasm] + Orthophosphate [cytoplasm]. HMR 0281, encoded by 100761226.
- 13Z-Eicosenoic Acid [extracellular] → 13Z-Eicosenoic Acid [cytoplasm]. HMR 0288, encoded by (100774029) or (100761139) or (100774950) or (100765055) or (100752129) or (100754164) or (100769104) or (100752143) or (100762553) or (100765865) or (100767370) or (100760812) or (100761683) or (100761969).
- 13Z-Eicosenoic Acid [cytoplasm] + ATP [cytoplasm] + H2O [cytoplasm] → 13Z-Eicosenoic Acid [extracellular] + ADP [cytoplasm] + H+ [cytoplasm] + Orthophosphate [cytoplasm]. HMR 0291, encoded by 100761226.
- 9Z-Eicosenoic Acid [extracellular] → 9Z-Eicosenoic Acid [cytoplasm]. HMR 0296, encoded by (100774029) or (100761139) or (100774950) or (100765055) or (100752129) or (100754164) or (100769104) or (100752143) or (100762553) or (100765865) or (100767370) or (100760812) or (100761683) or (100761969).
- 9Z-Eicosenoic Acid [cytoplasm] + ATP [cytoplasm] + H2O [cytoplasm] → 9Z-Eicosenoic Acid [extracellular] + ADP [cytoplasm] + H+ [cytoplasm] + Orthophosphate [cytoplasm]. HMR 0299, encoded by 100761226.
- 8Z,11Z-Eicosadienoic Acid [extracellular] → 8Z,11Z-Eicosadienoic Acid [cytoplasm]. HMR 0300, encoded by (100774029) or (100761139) or (100774950) or (100765055) or (100752129) or (100754164) or (100769104) or (100752143) or (100762553) or (100765865) or (100767370) or (100760812) or (100761683) or (100761969).
- 8Z,11Z-Eicosadienoic Acid [cytoplasm] + ATP [cytoplasm] + H2O [cytoplasm] → 8Z,11Z-Eicosadienoic Acid [extracellular] + ADP [cytoplasm] + H+ [cytoplasm] + Orthophosphate [cytoplasm]. HMR 0303, encoded by 100761226.
- 5Z,8Z,11Z-Eicosatrienoic Acid [extracellular] → 5Z,8Z,11Z-Eicosatrienoic Acid [cytoplasm]. HMR 0304, encoded by (100774029) or (100761139) or (100774950) or (100765055) or (100752129) or (100754164) or (100769104) or (100752143) or (100762553) or (100765865) or (100767370) or (100760812) or (100761683) or (100761969).
- 5Z,8Z,11Z-Eicosatrienoic Acid [cytoplasm] + ATP [cytoplasm] + H2O [cytoplasm] → 5Z,8Z,11Z-Eicosatrienoic Acid [extracellular] + ADP [cytoplasm] + H+ [cytoplasm] + Orthophosphate [cytoplasm]. HMR 0307, encoded by 100761226.
- Heneicosanoic Acid [extracellular] → Heneicosanoic Acid [cytoplasm]. HMR 0308, encoded by (100774029) or (100761139) or (100774950) or (100765055) or (100752129) or (100754164) or (100769104) or (100752143) or (100762553) or (100765865) or (100767370) or (100760812) or (100761683) or (100761969).
- Heneicosanoic Acid [cytoplasm] + ATP [cytoplasm] + H2O [cytoplasm] → Heneicosanoic Acid [extracellular] + ADP [cytoplasm] + H+ [cytoplasm] + Orthophosphate [cytoplasm]. HMR 0311, encoded by 100761226.
- 11Z-Docosenoic Acid [extracellular] → 11Z-Docosenoic Acid [cytoplasm]. HMR 0322, encoded by (100774029) or (100761139) or (100774950) or (100765055) or (100752129) or (100754164) or (100769104) or (100752143) or (100762553) or (100765865) or (100767370) or (100760812) or (100761683) or (100761969).
- 11Z-Docosenoic Acid [cytoplasm] + ATP [cytoplasm] + H2O [cytoplasm] → 11Z-Docosenoic Acid [extracellular] + ADP [cytoplasm] + H+ [cytoplasm] + Orthophosphate [cytoplasm]. HMR 0325, encoded by 100761226.
- Tricosanoic Acid [extracellular] → Tricosanoic Acid [cytoplasm]. HMR 0326, encoded by (100774029) or (100761139) or (100774950) or (100765055) or (100752129) or (100754164) or (100769104) or (100752143) or (100762553) or (100765865) or (100767370) or (100760812) or (100761683) or (100761969).
- Tricosanoic Acid [cytoplasm] + ATP [cytoplasm] + H2O [cytoplasm] → Tricosanoic Acid [extracellular] + ADP [cytoplasm] + H+ [cytoplasm] + Orthophosphate [cytoplasm]. HMR 0329, encoded by 100761226.
- 17Z-Hexacosenoic Acid [extracellular] → 17Z-Hexacosenoic Acid [cytoplasm]. HMR 0344, encoded by (100774029) or (100761139) or (100774950) or (100765055) or (100752129) or (100754164) or (100769104) or (100752143) or (100762553) or (100765865) or (100767370) or (100760812) or (100761683) or (100761969).
- 17Z-Hexacosenoic Acid [cytoplasm] + ATP [cytoplasm] + H2O [cytoplasm] → 17Z-Hexacosenoic Acid [extracellular] + ADP [cytoplasm] + H+ [cytoplasm] + Orthophosphate [cytoplasm]. HMR 0347, encoded by 100761226.
- 11Z,14Z,17Z-Eicosatrienoic Acid [extracellular] → 11Z,14Z,17Z-Eicosatrienoic Acid [cytoplasm]. HMR 0380, encoded by (100774029) or (100761139) or (100774950) or (100765055) or (100752129) or (100754164) or (100769104) or (100752143) or (100762553) or (100765865) or (100767370) or (100760812) or (100761683) or (100761969).
- 11Z,14Z,17Z-Eicosatrienoic Acid [cytoplasm] + ATP [cytoplasm] + H2O [cytoplasm] → 11Z,14Z,17Z-Eicosatrienoic Acid [extracellular] + ADP [cytoplasm] + H+ [cytoplasm] + Orthophosphate [cytoplasm]. HMR 0383, encoded by 100761226.
- 13Z,16Z,19Z-Docosatrienoic Acid [extracellular] → 13Z,16Z,19Z-Docosatrienoic Acid [cytoplasm]. HMR 0384, encoded by (100774029) or (100761139) or (100774950) or (100765055) or (100752129) or (100754164) or (100769104) or (100752143) or (100762553) or (100765865) or (100767370) or (100760812) or (100761683) or (100761969).
- 13Z,16Z,19Z-Docosatrienoic Acid [cytoplasm] + ATP [cytoplasm] + H2O [cytoplasm] → 13Z,16Z,19Z-Docosatrienoic Acid [extracellular] + ADP [cytoplasm] + H+ [cytoplasm] + Orthophosphate [cytoplasm]. HMR 0387, encoded by 100761226.
- 10Z,13Z,16Z,19Z-Docosatetraenoic Acid [extracellular] → 10Z,13Z,16Z,19Z-Docosatetraenoic Acid [cytoplasm]. HMR 0388, encoded by (100774029) or (100761139) or (100774950) or (100765055) or (100752129) or (100754164) or (100769104) or (100752143) or (100762553) or (100765865) or (100767370) or (100760812) or (100761683) or (100761969).
- 10Z,13Z,16Z,19Z-Docosatetraenoic Acid [cytoplasm] + ATP [cytoplasm] + H2O [cytoplasm] → 10Z,13Z,16Z,19Z-Docosatetraenoic Acid [extracellular] + ADP [cytoplasm] + H+ [cytoplasm] + Orthophosphate [cytoplasm]. HMR 0391, encoded by 100761226.
- 12Z,15Z,18Z,21Z-Tetracosatetraenoic Acid [extracellular] → 12Z,15Z,18Z,21Z-Tetracosatetraenoic Acid [cytoplasm]. HMR 0392, encoded by (100774029) or (100761139) or (100774950) or (100765055) or (100752129) or (100754164) or (100769104) or (100752143) or (100762553) or (100765865) or (100767370) or (100760812) or (100761683) or (100761969).
- 12Z,15Z,18Z,21Z-Tetracosatetraenoic Acid [cytoplasm] + ATP [cytoplasm] + H2O [cytoplasm] → 12Z,15Z,18Z,21Z-Tetracosatetraenoic Acid [extracellular] + ADP [cytoplasm] + H+ [cytoplasm] + Orthophosphate [cytoplasm]. HMR 0395, encoded by 100761226.
- 11Z,14Z-Eicosadienoic Acid [extracellular] → 11Z,14Z-Eicosadienoic Acid [cytoplasm]. HMR 0428, encoded by (100774029) or (100761139) or (100774950) or (100765055) or (100752129) or (100754164) or (100769104) or (100752143) or (100762553) or (100765865) or (100767370) or (100760812) or (100761683) or (100761969).
- 11Z,14Z-Eicosadienoic Acid [cytoplasm] + ATP [cytoplasm] + H2O [cytoplasm] → 11Z,14Z-Eicosadienoic Acid [extracellular] + ADP [cytoplasm] + H+ [cytoplasm] + Orthophosphate [cytoplasm]. HMR 0431, encoded by 100761226.
- 13Z,16Z-Docosadienoic Acid [extracellular] → 13Z,16Z-Docosadienoic Acid [cytoplasm]. HMR 0432, encoded by (100774029) or (100761139) or (100774950) or (100765055) or (100752129) or (100754164) or (100769104) or (100752143) or (100762553) or (100765865) or (100767370) or (100760812) or (100761683) or (100761969).
- 13Z,16Z-Docosadienoic Acid [cytoplasm] + ATP [cytoplasm] + H2O [cytoplasm] → 13Z,16Z-Docosadienoic Acid [extracellular] + ADP [cytoplasm] + H+ [cytoplasm] + Orthophosphate [cytoplasm]. HMR 0435, encoded by 100761226.
- 10Z,13Z,16Z-Docosatriynoic Acid [extracellular] → 10Z,13Z,16Z-Docosatriynoic Acid [cytoplasm]. HMR 0436, encoded by (100774029) or (100761139) or (100774950) or (100765055) or (100752129) or (100754164) or (100769104) or (100752143) or (100762553) or (100765865) or (100767370) or (100760812) or (100761683) or (100761969).
- 10Z,13Z,16Z-Docosatriynoic Acid [cytoplasm] + ATP [cytoplasm] + H2O [cytoplasm] → 10Z,13Z,16Z-Docosatriynoic Acid [extracellular] + ADP [cytoplasm] + H+ [cytoplasm] + Orthophosphate [cytoplasm]. HMR 0439, encoded by 100761226.
- Guanidine [cytoplasm] ⇌ Guanidine [extracellular]. HMR 9581, encoded by (100763775) or (100763203).
- Guanidine [extracellular] + H+ [extracellular] → Guanidine [cytoplasm] + H+ [cytoplasm]. HMR 9582, encoded by 100774248.
- Metformin [cytoplasm] ⇌ Metformin [extracellular]. HMR 9583, encoded by (100761164) or (100763203).
- Metformin [extracellular] + H+ [extracellular] → Metformin [cytoplasm] + H+ [cytoplasm]. HMR 9584, encoded by 100774248.

Subsystem: Transport, extracellular